L_paracasei (behzadk/ParaGEM): Membrane bioenergetics
Organism: an organism or community that the file does not name
3 reactions and 4 genes.
The model file names no subsystems; reactions are grouped by the subsystem or pathway that their identifiers have in BiGG, VMH, KEGG or MetaCyc, so a group may be only a fragment of its pathway.

1. FMN reductase  NADPH dependent (FMNRy)
   FMN + H+ + NADPH → NADP+ + Flavin mononucleotide reduced  (cytosol)
   Genes: ATCCSD5275_00721

2. Menaquinol oxidase  71 protons (CYTB_B2)
   2 H+ [cytosol] + 0.5 O2 [cytosol] + Menaquinol 7 [cytosol] → H2O [cytosol] + 2 H+ [extracellular space] + Menaquinone 7 [cytosol]
   Genes: ATCCSD5275_01980 and ATCCSD5275_01981

3. NADH dehydrogenase  Menaquinone 7  no proton (NADH4)
   H+ + NADH + Menaquinone 7 → NAD+ + Menaquinol 7  (cytosol)
   Genes: ATCCSD5275_02076

Genes: ATCCSD5275_01980, ATCCSD5275_01981, ATCCSD5275_00721, ATCCSD5275_02076